Propanoate metabolism in Ureaplasma urealyticum 2033
Subsystem of AGORA2 Ureaplasma urealyticum 2033, a genome-scale metabolic model of Ureaplasma urealyticum 2033, version 2.01. It holds 3 reactions and 4 genes.

1. Propanoyl-CoA:acetyl-CoA C-acyltransferase (PPCOACAT)
   choloyl-CoA(4-) + Propanoyl-CoA <=> 3alpha,7alpha,12alpha-trihydroxy-24-oxo-5beta-cholestan-26-oyl-CoA(4-) + CoA  (cytosol)
   Genes: WP_004025697.1

2. Phosphate acetyltransferase (PTA2), EC 2.3.1.8
   phosphate + Propanoyl-CoA => CoA + Propanoyl phosphate  (cytosol)
   Genes: US1_RS0102430
   MetaNetX MNXR4501

3. Propionate kinase (PPAKr), EC 2.7.2.1
   ADP + Propanoyl phosphate <=> ATP + Propionate  (cytosol)
   Genes: US1_RS0101220 or WP_004026649.1
   MetaNetX MNXR4375

Genes: US1_RS0101220, WP_004026649.1, WP_004025697.1, US1_RS0102430